# Glycine, serine and threonine metabolism - Streptococcus agalactiae ILRI005
KEGG pathway sagi00260
Organism: Streptococcus agalactiae ILRI005 (Prokaryotes > Bacteria > Bacilli > Streptococcus)
Derived from the reference map by orthology, which does not show that the pathway is active here.
Class: Metabolism > Amino acid metabolism

Serine is derived from 3-phospho-D-glycerate, an intermediate of glycolysis, and glycine is derived from serine. Threonine is an essential amino acid, which animals cannot synthesize. In bacteria and plants, threonine is derived from aspartate.

Threonine biosynthesis, aspartate => homoserine => threonine (module M00018, complete in this genome):
Step 1: L-Aspartate => 4-Phospho-L-aspartate. ATP + L-Aspartate <=> ADP + 4-Phospho-L-aspartate (R00480, EC 2.7.2.4). Catalysed by aspartate kinase: MSA_4120.
Step 2: 4-Phospho-L-aspartate => L-Aspartate 4-semialdehyde. L-Aspartate 4-semialdehyde + Orthophosphate + NADP+ <=> 4-Phospho-L-aspartate + NADPH + H+ (R02291, EC 1.2.1.11). Catalysed by aspartate-semialdehyde dehydrogenase: MSA_11740.
Step 3: L-Aspartate 4-semialdehyde <=> L-Homoserine. L-Homoserine + NAD+ <=> L-Aspartate 4-semialdehyde + NADH + H+ (R01773, EC 1.1.1.3). Catalysed by homoserine dehydrogenase: MSA_12380. Alternatively: L-Homoserine + NADP+ <=> L-Aspartate 4-semialdehyde + NADPH + H+ (R01775, EC 1.1.1.3). Catalysed by homoserine dehydrogenase: MSA_12380.
Step 4: L-Homoserine => O-Phospho-L-homoserine. ATP + L-Homoserine <=> ADP + O-Phospho-L-homoserine (R01771, EC 2.7.1.39). Catalysed by homoserine kinase: MSA_12370.
Step 5: O-Phospho-L-homoserine => L-Threonine. O-Phospho-L-homoserine + H2O <=> L-Threonine + Orthophosphate (R01466, EC 4.2.3.1). Catalysed by threonine synthase: MSA_950.

Serine biosynthesis, glycerate-3P => serine (module M00020, complete in this genome):
Step 1: 3-Phospho-D-glycerate <=> 3-Phosphonooxypyruvate. 3-Phospho-D-glycerate + NAD+ <=> 3-Phosphonooxypyruvate + NADH + H+ (R01513, EC 1.1.1.95). Catalysed by D-3-phosphoglycerate dehydrogenase / 2-oxoglutarate reductase: MSA_16960.
Step 2: 3-Phosphonooxypyruvate <=> O-Phospho-L-serine. O-Phospho-L-serine + 2-Oxoglutarate <=> 3-Phosphonooxypyruvate + L-Glutamate (R04173, EC 2.6.1.52). Catalysed by phosphoserine aminotransferase: MSA_16980.
Step 3: O-Phospho-L-serine => L-Serine. O-Phospho-L-serine + H2O <=> L-Serine + Orthophosphate (R00582, EC 3.1.3.3). Catalysed by phosphoserine phosphatase: MSA_6930.

Further reactions:
  Glycine <=> L-Serine. 5,10-Methylenetetrahydrofolate + Glycine + H2O <=> Tetrahydrofolate + L-Serine (R00945, EC 2.1.2.1). Catalysed by glycine hydroxymethyltransferase: MSA_11930.
  L-Serine => Pyruvate. L-Serine <=> Pyruvate + Ammonia (R00220, EC 4.3.1.17). Catalysed by L-serine dehydratase: MSA_22230, MSA_22240.
  Dihydrolipoylprotein => Lipoylprotein. Dihydrolipoylprotein + NAD+ <=> Lipoylprotein + NADH + H+ (R03815, EC 1.8.1.4). Catalysed by dihydrolipoyl dehydrogenase: MSA_10290.
  L-Threonine <=> Glycine. L-Threonine <=> Glycine + Acetaldehyde (R00751, EC 4.1.2.48). Catalysed by threonine aldolase: MSA_18870.
  Glycine <=> L-Allothreonine. L-Allothreonine <=> Glycine + Acetaldehyde (R06171, EC 4.1.2.48). Catalysed by threonine aldolase: MSA_18870.
  L-Allothreonine => L-2-Amino-3-oxobutanoic acid. L-Allothreonine + NADP+ <=> L-2-Amino-3-oxobutanoic acid + NADPH + H+ (R10851, EC 1.1.1.381). Catalysed by 3-hydroxy acid dehydrogenase / malonic semialdehyde reductase: MSA_12090.
  D-Glycerate => 2-Phospho-D-glycerate. D-Glycerate + ATP <=> 2-Phospho-D-glycerate + ADP (R08572, EC 2.7.1.165). Catalysed by glycerate 2-kinase: MSA_9380.
  2-Phospho-D-glycerate <=> 3-Phospho-D-glycerate (R01518, EC 5.4.2.11). Catalysed by 2,3-bisphosphoglycerate-dependent phosphoglycerate mutase: MSA_6490, MSA_9080.

Modules complete in this genome:
  Serine biosynthesis, glycerate-3P => serine (M00020)
  Threonine biosynthesis, aspartate => homoserine => threonine (M00018)
